One subsystem of AGORA 1.03 Clostridium glycolicum ATCC 14880 = DSM 1288, a genome-scale metabolic model of Clostridium glycolicum ATCC 14880 = DSM 1288: 20 reactions and 19 genes.

reaction | equation | compartment | EC | gene rule | PMID
Cytosine Deaminase | cytosine + H2O + H+ -> Ammonium + uracil | cytosol | 3.5.4.1 | g.207085.CDS.2872 | -
Dihydrouracil Dehydrogenase (NADP) | 5,6-dihydrouracil + NADP+ <-> H+ + NADPH + uracil | cytosol | 1.3.1.2 | g.207085.CDS.902 | -
Pyrimidine-Nucleoside Phosphorylase (Uracil) | phosphate + Uridine <-> alpha-D-Ribose 1-phosphate + uracil | cytosol | 2.4.2.2, 2.4.2.3 | g.207085.CDS.775 or g.207085.CDS.2015 | -
pyrimidine nucleoside phosphorylase cytosine | cytosine + alpha-D-Ribose 1-phosphate <-> Cytidine + phosphate | cytosol | - | g.207085.CDS.775 or g.207085.CDS.2015 | -
Cytidine Deaminase | Cytidine + H2O + H+ -> Ammonium + Uridine | cytosol | 3.5.4.5 | g.207085.CDS.1343 or (g.207085.CDS.2944 or g.207085.CDS.3515) | -
DCMP Deaminase | dCMP + H2O + H+ <-> dUMP + Ammonium | cytosol | 3.5.4.12 | g.207085.CDS.3680 | -
5-Nucleotidase (dUMP) | dUMP + H2O -> Deoxyuridine + phosphate | cytosol | 3.1.3.5, 3.1.3.89 | g.207085.CDS.732 | -
dCTP aminohydrolase (dUMP-forming) | dCTP + 2 H2O -> dUMP + Ammonium + Diphosphate | cytosol | - | g.207085.CDS.1343 | -
Deoxycytidine Deaminase | Deoxycytidine + H2O + H+ -> Deoxyuridine + Ammonium | cytosol | 3.5.4.5 | g.207085.CDS.1343 or (g.207085.CDS.3515 or g.207085.CDS.2944) | -
Dihydropyrimidinase (5, 6-Dihydrouracil) | 5,6-dihydrouracil + H2O -> N-carbamoyl-beta-alaninate + H+ | cytosol | 3.5.2.2 | (g.207085.CDS.293 or g.207085.CDS.2011) or g.207085.CDS.2079 | -
B-Ureidopropionase | N-carbamoyl-beta-alaninate + H2O + 2 H+ -> beta-alanine + CO2 + Ammonium | cytosol | 3.5.1.6 | g.207085.CDS.156 | -
Dihydropyrimidinase (Dihydrothymine) | 5,6-dihydrothymine + H2O -> 3-Ureidoisobutyrate + H+ | cytosol | 3.5.2.2 | (g.207085.CDS.293 or g.207085.CDS.2011) or g.207085.CDS.2079 | -
Beta-Ureidopropionase (D-3-Amino-Isobutanoate Forming) | 3-Ureidoisobutyrate + H2O + 2 H+ -> D-3-Amino-isobutanoate + CO2 + Ammonium | cytosol | - | g.207085.CDS.156 | -
Dihydrothymin Dehydrogenase (NADP) | 5,6-dihydrothymine + NADP+ <-> H+ + NADPH + Thymine | cytosol | 1.3.1.2 | g.207085.CDS.902 | -
DUTP Diphosphatase | dUTP + H2O -> dUMP + H+ + Diphosphate | cytosol | 3.6.1.-, 3.6.1.23, 3.6.1.9 | g.207085.CDS.2182 or (g.207085.CDS.2681 or g.207085.CDS.824) | -
5-Methylcytosine aminohydrolase | 5-Methylcytosine + H2O + H+ -> Ammonium + Thymine | cytosol | - | g.207085.CDS.2872 | -
5-Nucleotidase (CMP) | CMP + H2O -> Cytidine + phosphate | cytosol | 3.1.3.5, 3.1.3.91 | - | -
5-Nucleotidase (dTMP) | dTMP + H2O -> phosphate + Thymidine | cytosol | 3.1.3.35, 3.1.3.5, 3.1.3.89 | - | -
P1,P4-Bis(5-nucleosyl)-tetraphosphate nucleotidohydrolase | H2O + P1,P4-Bis(5-uridyl) tetraphosphate; UppppU <-> 2 H+ + UMP + UTP | cytosol | - | g.207085.CDS.2651 or g.207085.CDS.3838 or g.207085.CDS.2856 | -
5-Nucleotidase (UMP) | H2O + UMP -> phosphate + Uridine | cytosol | 3.1.3.5 | - | -

Subsystem: Pyrimidine catabolism